AGORA2 Bacillus cereus HuA2 4: NAD metabolism
Organism: Bacillus cereus HuA2 4
18 reactions and 29 genes.

1. L-aspartate oxidase, EC 1.4.3.16
   L-aspartate + H2O + O2 -> Hydrogen peroxide + Ammonium + Oxaloacetate  (cytosol)
   Genes: WP_002067402.1 or IG7_RS20830
   MetaNetX MNXR81763

2. L-aspartate oxidase, EC 1.4.3.16
   L-aspartate + Fumarate -> H+ + Iminoaspartate + Succinate  (cytosol)

3. quinolinate synthase, EC 4.1.99.-
   Dihydroxyacetone phosphate + Iminoaspartate -> 2 H2O + phosphate + quinolinate(2-)  (cytosol)
   Genes: 1053203.3.4292.peg
   MetaNetX MNXR84092

4. Nicotinate-Nucleotide Diphosphorylase (Carboxylating), EC 2.4.2.19
   2 H+ + 5-Phospho-alpha-D-ribose 1-diphosphate + quinolinate(2-) -> CO2 + Nicotinate D-ribonucleotide + Diphosphate  (cytosol)
   Genes: 1053203.3.4293.peg
   Rhea 12736; KEGG R03348; MetaNetX MNXR101980

5. Nicotinate-Nucleotide Adenylyltransferase, EC 2.7.7.1, 2.7.7.18
   ATP + H+ + Nicotinate D-ribonucleotide -> Deamino-NAD+ + Diphosphate  (cytosol)
   Genes: 1053203.3.4196_4.peg
   Rhea 22863; KEGG R03005; MetaNetX MNXR101978

6. NAD synthase (nh3), EC 6.3.1.5, 6.3.5.1
   ATP + Deamino-NAD+ + Ammonium -> AMP + H+ + NAD+ + Diphosphate  (cytosol)
   Genes: 1053203.3.1841.peg
   Rhea 21191; KEGG R00189; MetaNetX MNXR101897

7. Nicotinate-nucleotide dimethylbenzimidazole phosphoribosyltransferase, EC 2.4.2.21
   5,6-Dimethylbenzimidazole + Nicotinate D-ribonucleotide -> N1-(5-Phospho-alpha-D-ribosyl)-5,6-dimethylbenzimidazole + H+ + Nicotinate  (cytosol)
   MetaNetX MNXR3837

8. NAPRTase, EC 2.4.2.11
   H+ + Nicotinate + 5-Phospho-alpha-D-ribose 1-diphosphate -> Nicotinate D-ribonucleotide + Diphosphate  (cytosol)
   Genes: WP_002140337.1 or WP_002015597.1 or IG7_RS22030 or IG7_RS02360
   MetaNetX MNXR101910

9. Nicotinate D-Ribonucleotide Phosphohydrolase, EC 3.1.3.-, 3.1.3.5
   H2O + Nicotinate D-ribonucleotide -> Nicotinate D-ribonucleoside + phosphate  (cytosol)
   Genes: IG7_RS19180
   Rhea 30938; KEGG R03346; MetaNetX MNXR102027

10. nucleotide phosphatase, EC 2.4.2.1
   H+ + Nicotinate + alpha-D-Ribose 1-phosphate <-> Nicotinate D-ribonucleoside + phosphate  (cytosol)
   Genes: (IG7_RS23320 or IG7_RS19110 or IG7_RS06585) or (WP_000110704.1 or WP_001078443.1)
   MetaNetX MNXR3856

11. Nicotinamide-D-Ribonucleotide Amidohydrolase, EC 3.5.1.42
   H2O + NMN <-> Ammonium + Nicotinate D-ribonucleotide  (cytosol)
   Genes: IG7_RS12775 or IG7_RS14235 or WP_002142036.1 or IG7_RS15015 or WP_002142470.1 or WP_002142315.1
   MetaNetX MNXR83456

12. L-aspartate oxidase, EC 1.4.3.16
   L-aspartate + O2 -> Hydrogen peroxide + H+ + Iminoaspartate  (cytosol)
   Genes: 1053203.3.4294.peg
   MetaNetX MNXR81767

13. NAD Kinase, EC 2.7.1.23
   ATP + NAD+ -> ADP + H+ + NADP+  (cytosol)
   Genes: WP_002011365.1 or IG7_RS05295
   Rhea 18632; KEGG R00104; MetaNetX MNXR101882

14. NAD kinase (dTTP), EC 2.7.1.23
   dTTP + NAD+ -> dTDP + H+ + NADP+  (cytosol)
   Genes: IG7_RS05295 or WP_002011365.1
   MetaNetX MNXR94325

15. nicotinamide-nucleotide adenylyltransferase, EC 2.7.7.1, 2.7.7.18
   ATP + H+ + NMN -> NAD+ + Diphosphate  (cytosol)
   Genes: IG7_RS20030 or IG7_RS20345
   Rhea 21363; KEGG R00137; MetaNetX MNXR95841

16. NMN phosphatase, EC 3.1.3.2
   ADP + H+ + NMN -> ATP + N-Ribosylnicotinamide  (cytosol)
   Genes: IG7_RS17705
   MetaNetX MNXR4644

17. Purine-Nucleoside Phosphorylase, EC 2.4.2.-, 2.4.2.1
   phosphate + N-Ribosylnicotinamide <-> H+ + Nicotinamide + alpha-D-Ribose 1-phosphate  (cytosol)
   Genes: (IG7_RS23320 or IG7_RS19110 or IG7_RS06585) or IG7_RS19110 or (WP_001078443.1 or WP_000110704.1)
   KEGG R02294; MetaNetX MNXR103048

18. nicotinamidase, EC 3.5.1.19
   H2O + Nicotinamide -> Nicotinate + Ammonium  (cytosol)
   Genes: IG7_RS10425
   MetaNetX MNXR83458